One subsystem of 1310.8 (emmamglass/PATHGENN), a genome-scale metabolic model of Streptococcus sobrinus: 13 reactions and 10 genes.
The model file names no subsystems; reactions are grouped by the subsystem or pathway that their identifiers have in BiGG, VMH, KEGG or MetaCyc, so a group may be only a fragment of its pathway.
Identifiers like ssob:DK181_05295 are KEGG genes, often of other species, which seem to stand in for this genome's matching genes.

1. 7-carboxy-7-carbaguanine:ammonia ligase (ADP-forming), EC 6.3.4.20
   2-amino-4-oxo-4,7-dihydro-3H-pyrrolo[2,3-d]pyrimidine-5-carboxylate + ATP + NH3 -> H2O + ADP + Phosphate + 7-Cyano-7-deazaguanine + H+  (cytosol)
   Genes: ssob:DK181_05295

2. Molybdenum Cofactor Biosynthesis Protein 1, EC 4.1.99.18
   H2O + GTP -> 8-amino-2,12,12-trihydroxy-4,4a,5a,6,9,10,11,11a,12,12a-decahydro-[1,3,2]dioxaphosphinino[4',5':5,6]pyrano[3,2-g]pteridine 2-oxide + PPi + H+  (cytosol)
   Genes: mtuh:I917_06110

3. Gtp 8,9-Hydrolase, EC 3.5.4.16
   H2O + GTP -> Formamidopyrimidine nucleoside triphosphate + H+  (cytosol)
   Genes: ssob:DK181_05410 or fnf:BSQ88_09570

4. Formamidopyrimidine Nucleoside Triphosphate Amidohydrolase, EC 3.5.4.16
   H2O + Formamidopyrimidine nucleoside triphosphate <-> Formate + 2,5-Diaminopyrimidine nucleoside triphosphate + H+  (cytosol)
   Genes: ssob:DK181_05410 or fnf:BSQ88_09570

5. 2,5-Diaminopyrimidine Nucleoside Triphosphate Mutase, EC 3.5.4.16
   2,5-Diaminopyrimidine nucleoside triphosphate <-> 2,5-Diamino-6-(5'-triphosphoryl-3',4'-trihydroxy-2'-oxopentyl)- amino-4-oxopyrimidine  (cytosol)
   Genes: ssob:DK181_05410 or fnf:BSQ88_09570

6. 2-Amino-4-Hydroxy-6-(Erythro-1,2,3-Trihydroxypropyl) Dihydropteridine Triphosphate Hydrolase, EC 3.5.4.16
   2,5-Diamino-6-(5'-triphosphoryl-3',4'-trihydroxy-2'-oxopentyl)- amino-4-oxopyrimidine -> H2O + 7,8-Dihydroneopterin 3'-triphosphate  (cytosol)
   Genes: ssob:DK181_05410 or fnf:BSQ88_09570

7. 2-Amino-4-Hydroxy-6-(Erythro-1,2,3-Trihydroxypropyl) Dihydropteridine Triphosphate Lyase, EC 4.2.3.12
   7,8-Dihydroneopterin 3'-triphosphate <-> Triphosphate + 6-Pyruvoyltetrahydropterin  (cytosol)
   Genes: ssob:DK181_05300

8. 7,8-Dihydroneopterin 3'-Triphosphate Acetaldehyde-Lyase (6-Carboxy-5,6,7,8-Tetrahydropterin And Triphosphate-Forming), EC 4.1.2.50
   H2O + 7,8-Dihydroneopterin 3'-triphosphate <-> 2-amino-4-oxo-3,4,5,6,7,8-hexahydropteridine-6-carboxylate + H+ + Acetaldehyde + Triphosphate  (cytosol)
   Genes: ssob:DK181_05300

9. Dihydroneopterin Aldolase, EC 4.1.2.25
   Dihydroneopterin <-> Glycolaldehyde + 6-hydroxymethyl dihydropterin  (cytosol)
   Genes: ssob:DK181_05400

10. 2-Amino-4-hydroxy-6-hydroxymethyl-7,8-dihydropteridine:4-, EC 2.5.1.15
   6-hydroxymethyl dihydropterin + ABEE <-> H2O + Dihydropteroate  (cytosol)
   Genes: ssob:DK181_05405

11. 7,8-dihydrofolate synthetase, EC 6.3.2.12, 6.3.2.17
   ATP + L-Glutamate + Dihydropteroate -> Dihydrofolate + ADP + Phosphate + H+  (cytosol)
   Genes: ssob:DK181_05415 or ssob:DK181_04850

12. 2-amino-4-hydroxy-6-hydroxymethyldihydropteridine diphosphokinase, EC 2.7.6.3
   ATP + 6-hydroxymethyl dihydropterin <-> AMP + 2 H+ + 2-Amino-4-hydroxy-6-hydroxymethyl-7-8-dihydropteridinediphosphate  (cytosol)
   Genes: ssob:DK181_05395

13. (2-amino-4-hydroxy-7,8-dihydropteridin-6-yl)methyl-diphosphate:4-aminobenzoate 2-amino-4-hydroxydihydropteridine-6-methenyltransferase, EC 2.5.1.15
   ABEE + 2-Amino-4-hydroxy-6-hydroxymethyl-7-8-dihydropteridinediphosphate -> Dihydropteroate + PPi  (cytosol)
   Genes: ssob:DK181_05405

Subsystem: Folate biosynthesis